Glutathione metabolism in an organism or community that the file does not name
Subsystem of minNW_allOutput (diCenzo-GC/Tn-Core), a genome-scale metabolic model of an organism or community that the file does not name. It holds 5 reactions and 10 genes.
The model file names no subsystems; reactions are grouped by the subsystem or pathway that their identifiers have in BiGG, VMH, KEGG or MetaCyc, so a group may be only a fragment of its pathway.

reaction | equation | compartment | EC | gene rule | PMID
membrane alanyl aminopeptidase | H2O + Cys-Gly <-> Glycine + L-Cysteine | cytosol | 3.4.11.1, 3.4.11.2, 3.4.11.23 | smc02825 or sma1473 or smc02370 or (smb21002 or smc00298) or smc00585 | -
gamma-L-Glutamyl-L-cysteine:glycine ligase (ADP-forming) | Glycine + ATP + gamma-Glutamylcysteine -> H+ + ADP + Phosphate + GSH | cytosol | 6.3.2.3 | smc00419 | -
glutathione hydralase (periplasmic) | H2O + GSH <-> L-Glutamate + Cys-Gly | cytosol | 2.3.2.2, 3.4.19.13 | smb20585 | -
L-Glutamate:L-cysteine gamma-ligase (ADP-forming) | ATP + L-Cysteine + L-Glutamate -> H+ + ADP + Phosphate + gamma-Glutamylcysteine | cytosol | 6.3.2.2 | smc00825 | -
glutathione:NADP+ oxidoreductase | NADP + 2 GSH <-> H+ + NADPH + Oxidized glutathione | cytosol | 1.6.4.2, 1.8.1.7 | smc00154 | -

Genes: smc02825, sma1473, smc02370, smb21002, smc00298, smc00585, smc00825, smb20585, smc00154, smc00419